# Sulfur relay system - Acinetobacter baumannii D1279779
KEGG pathway abad04122
Organism: Acinetobacter baumannii D1279779 (Prokaryotes > Bacteria > other Gammaproteobacteria > Acinetobacter)
Projected from a reference pathway through KEGG orthologs, so not all of it need apply to this organism.
Class: Genetic Information Processing > Folding, sorting and degradation

Interactions and regulation (reference wiring, genes placed by orthology)
- iscS activates rhdA.
- iscS activates sirA.
- sirA activates ABD1_20150 [tusD].
- ABD1_20150 [tusD] activates ABD1_20180 [tusE].
- ABD1_20180 [tusE] activates mnmA by binding.
- iscS activates ABD1_21440 [moeB].

Genes
- mnmA (ABD1_24260): tRNA (5-methylaminomethyl-2-thiouridylate)-methyltransferase [K00566; EC 2.8.1.13]
- rhdA (ABD1_32810): thiosulfate sulfurtransferase [K01011; EC 2.8.1.1, 2.8.1.2]
- thiS (ABD1_22610): sulfur carrier protein [K03154]
- moaE (ABD1_20240): molybdenum cofactor biosynthesis protein [K03635; EC 2.8.1.12]
- moaA (ABD1_20260): molybdenum cofactor biosynthesis protein [K03639; EC 4.1.99.22]
- sirA (ABD1_03470): tRNA 2-thiouridine synthesizing protein A [K04085; EC 2.8.1.-]
- iscS (ABD1_16190): tRNA 4-thiouridine sulfurtransferase [K04487; EC 2.8.1.7]
- ABD1_20150: tRNA 2-thiouridine synthesizing protein D [K07235; EC 2.8.1.-]
- ABD1_20180: tRNA 2-thiouridine synthesizing protein E [K11179; EC 2.8.1.-]
- ABD1_21440: molybdopterin biosynthesis protein (moeB) or thiamin-thiazole moiety synthesis (thiF) [K21029; EC 2.7.7.80]
